Cardiolipin Biosynthesis CL(22:5(4Z,7Z,10Z,13Z,16Z)/16:1(9Z)/18:1(9Z)/18:4(6Z,9Z,12Z,15Z)) (SMP0236808)

Organism: Homo sapiens
Category: Metabolite Pathway / Metabolic

Description:
Cardiolipin (CL) is an important component of the inner mitochondrial membrane where it constitutes about 20% of the total lipid composition. It is essential for the optimal function of numerous enzymes that are involved in mitochondrial energy metabolism (Wikipedia). Cardiolipin biosynthesis occurs mainly in the mitochondria, but there also exists an alternative synthesis route for CDP-diacylglycerol that takes place in the endoplasmic reticulum. This second route may supplement this pathway. All membrane-localized enzymes are coloured dark green in the image. First, dihydroxyacetone phosphate (or glycerone phosphate) from glycolysis is used by the cytosolic enzyme glycerol-3-phosphate dehydrogenase [NAD(+)] to synthesize sn-glycerol 3-phosphate. Second, the mitochondrial outer membrane enzyme glycerol-3-phosphate acyltransferase esterifies an acyl-group to the sn-1 position of sn-glycerol 3-phosphate to form 1-acyl-sn-glycerol 3-phosphate (lysophosphatidic acid or LPA). Third, the enzyme 1-acyl-sn-glycerol-3-phosphate acyltransferase converts LPA into phosphatidic acid (PA or 1,2-diacyl-sn-glycerol 3-phosphate) by esterifying an acyl-group to the sn-2 position of the glycerol backbone. PA is then transferred to the inner mitochondrial membrane to continue cardiolipin synthesis. Fourth, magnesium-dependent phosphatidate cytidylyltransferase catalyzes the conversion of PA into CDP-diacylglycerol. Fifth, CDP-diacylglycerol--glycerol-3-phosphate 3-phosphatidyltransferase synthesizes phosphatidylglycerophosphate (PGP). Sixth, phosphatidylglycerophosphatase and protein-tyrosine phosphatase dephosphorylates PGP to form phosphatidylglycerol (PG). Last, cardiolipin synthase catalyzes the synthesis of cardiolipin by transferring a phosphatidyl group from a second CDP-diacylglycerol to PG. It requires a divalent metal cation cofactor.

Reactions among these elements:
1. Dihydroxyacetone phosphate + NADH => Glycerol 3-phosphate + NAD; enzyme: Glycerol-3-phosphate dehydrogenase [NAD(+)], cytoplasmic (GPD1)
2. Osbondoyl-CoA + Glycerol 3-phosphate => Coenzyme A + LysoPA(22:5(4Z,7Z,10Z,13Z,16Z)/0:0); enzyme: Glycerol-3-phosphate acyltransferase (GPAM)
3. LysoPA(22:5(4Z,7Z,10Z,13Z,16Z)/0:0) + Palmitoleyl-CoA => PA(22:5(4Z,7Z,10Z,13Z,16Z)/16:1(9Z)) + Coenzyme A; enzyme: 1-Acyl-sn-glycerol-3-phosphate acyltransferase epsilon (AGPAT5)
4. Cytidine triphosphate + PA(22:5(4Z,7Z,10Z,13Z,16Z)/16:1(9Z)) => Pyrophosphate + CDP-DG(22:5(4Z,7Z,10Z,13Z,16Z)/16:1(9Z)); enzyme: Phosphatidate cytidylyltransferase 2 (CDS2)
5. CDP-DG(22:5(4Z,7Z,10Z,13Z,16Z)/16:1(9Z)) + Glycerol 3-phosphate => PGP(22:5(4Z,7Z,10Z,13Z,16Z)/16:1(9Z)) + Cytidine monophosphate; enzyme: CDP-diacylglycerol--glycerol-3-phosphate 3-phosphatidyltransferase, mitochondrial (PGS1)

Proteins:
Glycerol-3-phosphate dehydrogenase [NAD(+)], cytoplasmic (GPD1, P21695); 1-Acyl-sn-glycerol-3-phosphate acyltransferase epsilon (AGPAT5, Q9NUQ2); Phosphatidate cytidylyltransferase 2 (CDS2, O95674); CDP-diacylglycerol--glycerol-3-phosphate 3-phosphatidyltransferase, mitochondrial (PGS1, Q32NB8); Phosphatidylglycerophosphatase and protein-tyrosine phosphatase 1 (PTPMT1, Q8WUK0); Cardiolipin synthase (CRLS1, Q9UJA2); Glycerol-3-phosphate acyltransferase

Genes in the diagram:
GPAM

Metabolites:
CDP-DG(22:5(4Z,7Z,10Z,13Z,16Z)/16:1(9Z)); Coenzyme A; Cytidine monophosphate; Cytidine triphosphate; Dihydroxyacetone phosphate; Glycerol 3-phosphate; Hydrogen Ion; LysoPA(22:5(4Z,7Z,10Z,13Z,16Z)/0:0); NAD; NADH; Osbondoyl-CoA; PA(22:5(4Z,7Z,10Z,13Z,16Z)/16:1(9Z)); Palmitoleyl-CoA; PG(16:0/16:0); PGP(22:5(4Z,7Z,10Z,13Z,16Z)/16:1(9Z)); Phosphate; Pyrophosphate; Water

References:
PMID 16678169, PMID 21173190, PMID 22409430, PMID 16460752, PMID 24549054, PMID 7772607, PMID 14702039, PMID 17974005